Transport, ER membrane to mitochondrial membrane in Yarrowia lipolytica CLIB122
Subsystem of blankName (bioengtaltech/eciYali5-GEM), a genome-scale metabolic model of Yarrowia lipolytica CLIB122. It holds 8 reactions.

- phosphatidate [endoplasmic reticulum membrane] => phosphatidate [mitochondrial membrane]. phosphatidate transport, ER membrane-mitochondrial membrane, no gene assigned.
- phosphatidate [mitochondrial membrane] => phosphatidate [endoplasmic reticulum membrane]. phosphatidate transport, ER membrane-mitochondrial membrane (reversible), no gene assigned.
- phosphatidyl-L-serine [endoplasmic reticulum membrane] => phosphatidyl-L-serine [mitochondrial membrane]. phosphatidyl-L-serine transport, ER membrane-mitochondrial membrane, no gene assigned.
- phosphatidyl-L-serine [mitochondrial membrane] => phosphatidyl-L-serine [endoplasmic reticulum membrane]. phosphatidyl-L-serine transport, ER membrane-mitochondrial membrane (reversible), no gene assigned.
- phosphatidylethanolamine [mitochondrial membrane] => phosphatidylethanolamine [endoplasmic reticulum membrane]. phosphatidylethanolamine transport, mitochondrial membrane-ER membrane, no gene assigned.
- phosphatidylethanolamine [endoplasmic reticulum membrane] => phosphatidylethanolamine [mitochondrial membrane]. phosphatidylethanolamine transport, mitochondrial membrane-ER membrane (reversible), no gene assigned.
- phosphatidylcholine [endoplasmic reticulum membrane] => phosphatidylcholine [mitochondrial membrane]. phosphatidylcholine transport, ER membrane-mitochondrial membrane, no gene assigned.
- phosphatidylcholine [mitochondrial membrane] => phosphatidylcholine [endoplasmic reticulum membrane]. phosphatidylcholine transport, ER membrane-mitochondrial membrane (reversible), no gene assigned.